Cardiolipin Biosynthesis CL(11:0/i-12:0/13:0/i-22:0) (SMP0186664)

Organism: Homo sapiens
Category: Metabolite Pathway / Metabolic

Summary:
Cardiolipin (CL) is an important component of the inner mitochondrial membrane where it constitutes about 20% of the total lipid composition. It is essential for the optimal function of numerous enzymes that are involved in mitochondrial energy metabolism (Wikipedia). Cardiolipin biosynthesis occurs mainly in the mitochondria, but there also exists an alternative synthesis route for CDP-diacylglycerol that takes place in the endoplasmic reticulum. This second route may supplement this pathway. All membrane-localized enzymes are coloured dark green in the image. First, dihydroxyacetone phosphate (or glycerone phosphate) from glycolysis is used by the cytosolic enzyme glycerol-3-phosphate dehydrogenase [NAD(+)] to synthesize sn-glycerol 3-phosphate. Second, the mitochondrial outer membrane enzyme glycerol-3-phosphate acyltransferase esterifies an acyl-group to the sn-1 position of sn-glycerol 3-phosphate to form 1-acyl-sn-glycerol 3-phosphate (lysophosphatidic acid or LPA). Third, the enzyme 1-acyl-sn-glycerol-3-phosphate acyltransferase converts LPA into phosphatidic acid (PA or 1,2-diacyl-sn-glycerol 3-phosphate) by esterifying an acyl-group to the sn-2 position of the glycerol backbone. PA is then transferred to the inner mitochondrial membrane to continue cardiolipin synthesis. Fourth, magnesium-dependent phosphatidate cytidylyltransferase catalyzes the conversion of PA into CDP-diacylglycerol. Fifth, CDP-diacylglycerol--glycerol-3-phosphate 3-phosphatidyltransferase synthesizes phosphatidylglycerophosphate (PGP). Sixth, phosphatidylglycerophosphatase and protein-tyrosine phosphatase dephosphorylates PGP to form phosphatidylglycerol (PG). Last, cardiolipin synthase catalyzes the synthesis of cardiolipin by transferring a phosphatidyl group from a second CDP-diacylglycerol to PG. It requires a divalent metal cation cofactor.

Proteins:
Glycerol-3-phosphate dehydrogenase [NAD(+)], cytoplasmic (GPD1, P21695); 1-Acyl-sn-glycerol-3-phosphate acyltransferase epsilon (AGPAT5, Q9NUQ2); Phosphatidate cytidylyltransferase 2 (CDS2, O95674); CDP-diacylglycerol--glycerol-3-phosphate 3-phosphatidyltransferase, mitochondrial (PGS1, Q32NB8); Phosphatidylglycerophosphatase and protein-tyrosine phosphatase 1 (PTPMT1, Q8WUK0); Cardiolipin synthase (CRLS1, Q9UJA2); Glycerol-3-phosphate acyltransferase

Genes in the diagram:
GPAM

Metabolites:
Coenzyme A; Cytidine monophosphate; Cytidine triphosphate; Dihydroxyacetone phosphate; Glycerol 3-phosphate; Hydrogen Ion; Isododecanoyl-CoA; NAD; NADH; PG(16:0/16:0); Phosphate; Pyrophosphate; Undecanoyl-CoA; Water

Reactions among these elements:
1. Dihydroxyacetone phosphate + NADH => Glycerol 3-phosphate + NAD; enzyme: Glycerol-3-phosphate dehydrogenase [NAD(+)], cytoplasmic (GPD1)

References:
PMID 16678169, PMID 21173190, PMID 22409430, PMID 18238778, PMID 16460752, PMID 24549054, PMID 7772607, PMID 14702039, PMID 17974005